Pseudomonas aeruginosa PA14 (Biobuilder-ai/coculture_Bmeg_Paer): Tyrosine, Tryptophan, and Phenylalanine Metabolism
Organism: Pseudomonas aeruginosa UCBPP-PA14
19 reactions and 26 genes.
The model file names no subsystems; reactions are grouped by the subsystem or pathway that their identifiers have in BiGG, VMH, KEGG or MetaCyc, so a group may be only a fragment of its pathway.

reaction | equation | compartment | EC | gene rule | PMID
3-deoxy-D-arabino-heptulosonate 7-phosphate synthetase | D-Erythrose 4-phosphate + H2O + Phosphoenolpyruvate -> 2-Dehydro-3-deoxy-D-arabino-heptonate 7-phosphate + Phosphate | cytosol | 2.5.1.54 | PA14_25980 or PA14_41920 or PA14_27330 or PA14_09460 or PA14_39945 | -
3-dehydroquinate synthase | 2-Dehydro-3-deoxy-D-arabino-heptonate 7-phosphate -> 3-Dehydroquinate + Phosphate | cytosol | 4.2.3.4 | PA14_66600 | -
3-dehydroquinate dehydratase, irreversible | 3-Dehydroquinate -> 3-Dehydroshikimate + H2O | cytosol | 4.2.1.10 | PA14_03030 or PA14_64090 | -
Shikimate dehydrogenase | 3-Dehydroshikimate + H+ + Nicotinamide adenine dinucleotide phosphate - reduced <-> Nicotinamide adenine dinucleotide phosphate + Shikimate | cytosol | 1.1.1.282, 1.1.1.25 | PA14_00290 or PA14_03020 | -
Shikimate kinase | ATP + Shikimate -> ADP + H+ + Shikimate 5-phosphate | cytosol | 2.7.1.71 | PA14_66610 | -
3-phosphoshikimate 1-carboxyvinyltransferase | Phosphoenolpyruvate + Shikimate 5-phosphate <-> 5-O-(1-Carboxyvinyl)-3-phosphoshikimate + Phosphate | cytosol | 2.5.1.19 | PA14_23310 | -
Chorismate synthase | 5-O-(1-Carboxyvinyl)-3-phosphoshikimate -> Chorismate + Phosphate | cytosol | 4.2.3.5 | PA14_42760 | -
Anthranilate synthase | Chorismate + L-Glutamine -> Anthranilate + L-Glutamate + H+ + Pyruvate | cytosol | 4.1.3.27 | (PA14_51360 and PA14_51350) or (PA14_07940 and PA14_08340) | -
Anthranilate phosphoribosyltransferase | Anthranilate + 5-Phospho-alpha-D-ribose 1-diphosphate -> Diphosphate + N-(5-Phospho-D-ribosyl)anthranilate | cytosol | 2.4.2.18 | PA14_08350 | -
Phosphoribosylanthranilate isomerase (irreversible) | N-(5-Phospho-D-ribosyl)anthranilate -> 1-(2-Carboxyphenylamino)-1-deoxy-D-ribulose 5-phosphate | cytosol | 5.3.1.24 | PA14_23850 | -
Indole-3-glycerol-phosphate synthase | 1-(2-Carboxyphenylamino)-1-deoxy-D-ribulose 5-phosphate + H+ -> C'-(3-Indolyl)-glycerol 3-phosphate + CO2 + H2O | cytosol | 4.1.1.48 | PA14_08360 | -
Tryptophan synthase (indoleglycerol phosphate) | C'-(3-Indolyl)-glycerol 3-phosphate + L-Serine -> Glyceraldehyde 3-phosphate + H2O + L-Tryptophan | cytosol | 4.2.1.20 | PA14_00440 and PA14_00450 | -
Tryptophan synthase (indoleglycerol phosphate) | C'-(3-Indolyl)-glycerol 3-phosphate -> Glyceraldehyde 3-phosphate + Indole | cytosol | 4.2.1.20, 4.1.2.8 | PA14_00440 and PA14_00450 | -
Tryptophan synthase (indole) | Indole + L-Serine -> H2O + L-Tryptophan | cytosol | 4.2.1.20, 4.2.1.122 | PA14_00440 and PA14_00450 | -
Phenylalanine transaminase | 2-Oxoglutarate + L-Phenylalanine <-> L-Glutamate + Phenylpyruvate | cytosol | 2.6.1.9, 2.6.1.1, 2.6.1.5, 2.6.1.57 | PA14_23500 or PA14_53010 | -
Tyrosine transaminase | 2-Oxoglutarate + L-Tyrosine <-> 3-(4-Hydroxyphenyl)pyruvate + L-Glutamate | cytosol | 2.6.1.1, 2.6.1.5, 2.6.1.57, 2.6.1.9 | PA14_23500 | -
Chorismate mutase | Chorismate -> Prephenate | cytosol | 5.4.99.5, 4.2.1.51 | PA14_23280 | -
Prephenate dehydrogenase | Nicotinamide adenine dinucleotide + Prephenate -> 3-(4-Hydroxyphenyl)pyruvate + CO2 + Nicotinamide adenine dinucleotide - reduced | cytosol | 1.3.1.12, 2.5.1.19 | PA14_23310 | -
Prephenate dehydratase | H+ + Prephenate -> CO2 + H2O + Phenylpyruvate | cytosol | 4.2.1.91, 4.2.1.51, 5.4.99.5 | PA14_19140 or PA14_23280 | -

Genes: PA14_08350, PA14_51360, PA14_51350, PA14_07940, PA14_08340, PA14_23280, PA14_42760, PA14_25980, PA14_41920, PA14_27330, PA14_09460, PA14_39945, PA14_66600, PA14_03030, PA14_64090, PA14_08360, PA14_23500, PA14_53010, PA14_23310, PA14_19140, PA14_23850, PA14_00290, PA14_03020, PA14_66610, PA14_00440, PA14_00450